One subsystem of Path2Models BMID000000140609, a genome-scale metabolic model of Corynebacterium kroppenstedtii (strain DSM 44385 / CCUG 35717): 1 reaction and 1 gene.
The model assigns no subsystems; reactions are grouped by the KEGG pathway of their KEGG reaction, so a group may be only a fragment of its pathway. Arrows are two-way because the pipeline did not curate directions.

1. sedoheptulose-7-phosphate:D-glyceraldehyde-3-phosphate glycolaldehydetransferase, EC 2.2.1.-, 2.2.1.1
   sedoheptulose 7-phosphate(2-) + 1-deoxy-1-imino-D-erythrose 4-phosphate ⇌ 3-amino-3-deoxy-D-fructose 6-phosphate + D-ribose 5-phosphate  (intracellular)
   Genes: tkt [ckrop_0959]

Subsystem: Biosynthesis of ansamycins